Peptidoglycan biosynthesis in Eubacterium ramulus ATCC 29099
Subsystem of Eubacterium_ramulus_ATCC_29099_SEED_model (Waschina/gapseqEval), a genome-scale metabolic model of Eubacterium ramulus ATCC 29099. It holds 7 reactions and 6 genes.
The model file names no subsystems; reactions are grouped by the subsystem or pathway that their identifiers have in BiGG, VMH, KEGG or MetaCyc, so a group may be only a fragment of its pathway.

- ATP + L-Lysine + UDP-N-acetylmuramoyl-L-alanyl-D-glutamate <=> ADP + Phosphate + H+ + UDP-N-acetylmuramoyl-L-alanyl-D-glutamyl-L-lysine in the cytosol_0. UDP N acetylmuramoyl L alanyl D glutamate L lysine gamma ligase ADP forming (EC 6.3.2.7), encoded by fig|1256908.6.peg.2174.
- H2O + Bactoprenyl diphosphate => Phosphate + 2 H+ + Undecaprenylphosphate in the cytosol_0. Undecaprenyl-diphosphate phosphohydrolase (EC 3.6.1.27), encoded by fig|1256908.6.peg.429 or fig|1256908.6.peg.1779.
- Undecaprenylphosphate + UDPMurAc(oyl-L-Ala-D-gamma-Glu-L-Lys-D-Ala-D-Ala) <=> UMP + MurAc(oyl-L-Ala-D-gamma-Glu-L-Lys-D-Ala-D-Ala)-diphospho- undecaprenol in the cytosol_0. UDPMurAcoyl L Ala D gamma Glu L Lys D Ala D Ala undecaprenyl phosphate phospho N acetylmuramoyl pentapeptide transferase (EC 2.7.8.13), encoded by fig|1256908.6.peg.496.
- Undecaprenylphosphate + UDP-N-acetylmuramoyl-L-alanyl-D-glutamyl-6-carboxy-L-lysyl-D-alanyl- D-alanine <=> UMP + Undecaprenyl-diphospho-N-acetylmuramoyl-L-alanyl-D-glutamyl-meso-2-6-diaminopimeloyl-D-alanyl-D-alanine in the cytosol_0. UDP N acetylmuramoyl L alanyl gamma D glutamyl meso 2 6 diaminopimeloyl D alanyl D alanine undecaprenyl phosphate phospho N acetylmuramoyl pentapeptide transferase (EC 2.7.8.13), encoded by fig|1256908.6.peg.496.
- UDP-N-acetylglucosamine + Undecaprenyl-diphospho-N-acetylmuramoyl-L-alanyl-D-glutamyl-meso-2-6-diaminopimeloyl-D-alanyl-D-alanine <=> UDP + Undecaprenyl-diphospho-N-acetylmuramoyl--N-acetylglucosamine-L-ala-D-glu-meso-2-6-diaminopimeloyl-D-ala-D-ala in the cytosol_0. UDP N acetyl D glucosamine undecaprenyl diphospho N acetylmuramoyl L alanyl gamma D glutamyl meso 2 6 diaminopimeloyl D alanyl D alanine 4 beta N acetylglucosaminlytransferase (EC 2.4.1.227), encoded by fig|1256908.6.peg.1255.
- UDP-N-acetylglucosamine + MurAc(oyl-L-Ala-D-gamma-Glu-L-Lys-D-Ala-D-Ala)-diphospho- undecaprenol <=> UDP + Undecaprenyl-diphospho-N-acetylmuramoyl-(N-acetylglucosamine)-L-alanyl-gamma-D-glutamyl-L-lysyl-D-alanyl-D-alanine in the cytosol_0. UDP N acetyl D glucosamine N acetyl alpha D muramyloyl L Ala gamma D Glu L Lys D Ala D Ala diphosphoundecaprenol 4 beta N acetylglucosaminlytransferase (EC 2.4.1.227), encoded by fig|1256908.6.peg.1255.
- ATP + NH3 + Undecaprenyl-diphospho-N-acetylmuramoyl-(N-acetylglucosamine)-L-alanyl-gamma-D-glutamyl-L-lysyl-D-alanyl-D-alanine => ADP + Phosphate + H+ + Undecaprenyl-diphospho-N-acetylmuramoyl-(N-acetylglucosamine)-L-alanyl-D-isoglutaminyl-L-lysyl-D-alanyl-D-alanine in the cytosol_0. Undecaprenyl diphospho N acetylmuramoyl N acetylglucosamine L alanyl gamma D glutamyl L lysyl D alanyl D alanine ammonia ligase ADP forming (EC 6.3.5.-), encoded by fig|1256908.6.peg.2971.